ecModel_batch_improved (Yeast-Species-GEMs, ec_yHMPu5000034710_Kluyveromyces_dobzhanskii_GEM): Biosynthesis of secondary metabolites (part 3 of 6)
Organism: an organism that the file does not name
930 reactions and 256 genes.

reaction | equation | compartment | EC | gene rule | PMID
acetyl-CoA C-acyltransferase (butanoyl-CoA) | CoA + 3-oxohexanoyl-CoA -> acetyl-CoA + butanoyl-CoA | peroxisome | 2.3.1.16 | A0A0A8LCC7_9SACH | -
peroxisomal acyl-CoA thioesterase (4:0) | H2O + butanoyl-CoA -> CoA + H+ + butyrate | peroxisome | 3.1.2.2 | A0A0A8L9G9_9SACH | -
acyl-CoA oxidase (butanoyl-CoA) | oxygen + butanoyl-CoA -> hydrogen peroxide + but-2-enoyl-CoA | peroxisome | 1.3.3.6 | A0A0A8LCG2_9SACH | -
acetyl-CoA C-acyltransferase (hexanoyl-CoA) | CoA + 3-oxooctanoyl-CoA -> acetyl-CoA + hexanoyl-CoA | peroxisome | 2.3.1.16 | A0A0A8LCC7_9SACH | -
peroxisomal acyl-CoA thioesterase (6:0) | H2O + hexanoyl-CoA -> CoA + H+ + hexanoate | peroxisome | 3.1.2.2 | A0A0A8L9G9_9SACH | -
acyl-CoA oxidase (hexanoyl-CoA) | oxygen + hexanoyl-CoA -> hydrogen peroxide + trans-hex-2-enoyl-CoA | peroxisome | 1.3.3.6 | A0A0A8LCG2_9SACH | -
acetyl-CoA C-acyltransferase (stearoyl-CoA) | CoA + 3-oxoicosanoyl-CoA -> acetyl-CoA + stearoyl-CoA | peroxisome | 2.3.1.16 | A0A0A8LCC7_9SACH | -
acyl-CoA oxidase (octadecanoyl-CoA) | oxygen + stearoyl-CoA -> hydrogen peroxide + trans-octadec-2-enoyl-CoA | peroxisome | 1.3.3.6 | A0A0A8LCG2_9SACH | -
peroxisomal acyl-CoA thioesterase | H2O + stearoyl-CoA -> CoA + H+ + stearate | peroxisome | 3.1.2.2 | A0A0A8L9G9_9SACH | -
acetyl-CoA C-acyltransferase (icosanoyl-CoA) | CoA + 3-oxodocosanoyl-CoA -> acetyl-CoA + icosanoyl-CoA | peroxisome | 2.3.1.16 | A0A0A8LCC7_9SACH | -
acyl-CoA oxidase (icosanoyl-CoA) | oxygen + icosanoyl-CoA -> hydrogen peroxide + trans-icos-2-enoyl-CoA | peroxisome | 1.3.3.6 | A0A0A8LCG2_9SACH | -
acetyl-CoA C-acyltransferase (docosanoyl-CoA) | CoA + 3-oxotetracosanoyl-CoA -> acetyl-CoA + docosanoyl-CoA | peroxisome | 2.3.1.16 | A0A0A8LCC7_9SACH | -
acyl-CoA oxidase (docosanoyl-CoA) | oxygen + docosanoyl-CoA -> hydrogen peroxide + trans-docos-2-enoyl-CoA | peroxisome | 1.3.3.6 | A0A0A8LCG2_9SACH | -
acetyl-CoA C-acyltransferase (cis-tetradec-7-enoyl-CoA) | CoA + 3-oxo-cis-hexadec-9-enoyl-CoA -> acetyl-CoA + cis-tetradec-7-enoyl-CoA | peroxisome | 2.3.1.16 | A0A0A8LCC7_9SACH | -
acyl-CoA oxidase (cis-tetradec-7-enoyl-CoA) | oxygen + cis-tetradec-7-enoyl-CoA -> hydrogen peroxide + trans-2,cis-7-tetradecadienoyl-CoA | peroxisome | 1.3.3.6 | A0A0A8LCG2_9SACH | -
acetyl-CoA C-acyltransferase (cis-dodec-5-enoyl-CoA) | CoA + 3-oxo-cis-tetradec-7-enoyl-CoA -> acetyl-CoA + cis-dodec-5-enoyl-CoA | peroxisome | 2.3.1.16 | A0A0A8LCC7_9SACH | -
acyl-CoA oxidase (cis-dodec-5-enoyl-CoA) | oxygen + cis-dodec-5-enoyl-CoA -> hydrogen peroxide + trans-2,cis-5-dodecadienoyl-CoA | peroxisome | 1.3.3.6 | A0A0A8LCG2_9SACH | -
acetyl-CoA C-acyltransferase (cis-dec-3-enoyl-CoA) | CoA + 3-oxo-cis-dodec-5-enoyl-CoA -> acetyl-CoA + cis-dec-3-enoyl-CoA | peroxisome | 2.3.1.16 | A0A0A8LCC7_9SACH | -
acetyl-CoA C-acyltransferase (cis-hexadec-7-enoyl-CoA) | CoA + 3-oxo-cis-octadec-9-enoyl-CoA -> acetyl-CoA + cis-hexadec-7-enoyl-CoA | peroxisome | 2.3.1.16 | A0A0A8LCC7_9SACH | -
acyl-CoA oxidase (cis-hexadec-7-enoyl-CoA) | oxygen + cis-hexadec-7-enoyl-CoA -> hydrogen peroxide + trans-2,cis-7-hexadecadienoyl-CoA | peroxisome | 1.3.3.6 | A0A0A8LCG2_9SACH | -
acetyl-CoA C-acyltransferase (cis-tetradec-5-enoyl-CoA) | CoA + 3-oxo-cis-hexadec-7-enoyl-CoA -> acetyl-CoA + cis-tetradec-5-enoyl-CoA | peroxisome | 2.3.1.16 | A0A0A8LCC7_9SACH | -
acyl-CoA oxidase (cis-tetradec-5-enoyl-CoA) | oxygen + cis-tetradec-5-enoyl-CoA -> hydrogen peroxide + trans-2,cis-5-tetradecadienoyl-CoA | peroxisome | 1.3.3.6 | A0A0A8LCG2_9SACH | -
acetyl-CoA C-acyltransferase (cis-dodec-3-enoyl-CoA) | CoA + 3-oxo-cis-tetradec-5-enoyl-CoA -> acetyl-CoA + cis-dodec-3-enoyl-CoA | peroxisome | 2.3.1.16 | A0A0A8LCC7_9SACH | -
glycerol-3-phosphate acyltransferase (16:1), ER membrane | palmitoleoyl-CoA(4-) + glycerol 3-phosphate -> CoA + 1-acyl-sn-glycerol 3-phosphate (16:1) | endoplasmic reticulum membrane | 2.3.1.15, 2.3.1.42 | A0A0A8L4Z5_9SACH or A0A0A8L9N6_9SACH | -
1-acyl-sn-glycerol-3-phosphate acyltransferase (1-16:1, 2-16:1), ER membrane | palmitoleoyl-CoA(4-) + 1-acyl-sn-glycerol 3-phosphate (16:1) -> CoA + phosphatidate (1-16:1, 2-16:1) | endoplasmic reticulum membrane | 2.3.1.23, 2.3.1.51 | A0A0A8LDD9_9SACH | -
PA phosphatase (1-16:1, 2-16:1), ER membrane | H2O + phosphatidate (1-16:1, 2-16:1) -> phosphate + diglyceride (1-16:1, 2-16:1) | endoplasmic reticulum membrane | 3.1.3.4 | A0A0A8L657_9SACH | -
DAG kinase (1-16:1, 2-16:1), ER membrane | diglyceride (1-16:1, 2-16:1) + CTP -> H+ + phosphatidate (1-16:1, 2-16:1) + CDP | endoplasmic reticulum membrane | 2.7.1.174 | A0A0A8LC96_9SACH | -
CDP-diacylglycerol synthase (1-16:1, 2-16:1), ER membrane (No1) | H+ [endoplasmic reticulum membrane] + phosphatidate (1-16:1, 2-16:1) [endoplasmic reticulum membrane] + CTP [endoplasmic reticulum membrane] + 3.1141e-05 prot_A0A0A8LC08 [cytoplasm] -> diphosphate [endoplasmic reticulum membrane] + CDP-diacylglycerol (1-16:1, 2-16:1) [endoplasmic reticulum membrane] | several | - | A0A0A8LC08_9SACH | -
PS synthase (1-16:1, 2-16:1), ER membrane (No1) | CDP-diacylglycerol (1-16:1, 2-16:1) [endoplasmic reticulum membrane] + L-serine [endoplasmic reticulum membrane] + 0.00017921 prot_A0A0A8LA81 [cytoplasm] -> H+ [endoplasmic reticulum membrane] + CMP [endoplasmic reticulum membrane] + phosphatidyl-L-serine (1-16:1, 2-16:1) [endoplasmic reticulum membrane] | several | - | A0A0A8LA81_9SACH | -
CDP-diacylglycerol synthase (1-16:1, 2-16:1), ER membrane (reversible) (No1) | diphosphate [endoplasmic reticulum membrane] + CDP-diacylglycerol (1-16:1, 2-16:1) [endoplasmic reticulum membrane] + 3.1141e-05 prot_A0A0A8LC08 [cytoplasm] -> H+ [endoplasmic reticulum membrane] + phosphatidate (1-16:1, 2-16:1) [endoplasmic reticulum membrane] + CTP [endoplasmic reticulum membrane] | several | - | A0A0A8LC08_9SACH | -
DAG kinase (1-16:0, 2-16:1), ER membrane | diglyceride (1-16:0, 2-16:1) + CTP -> H+ + phosphatidate (1-16:0, 2-16:1) + CDP | endoplasmic reticulum membrane | 2.7.1.174 | A0A0A8LC96_9SACH | -
PA phosphatase (1-16:0, 2-16:1), ER membrane | H2O + phosphatidate (1-16:0, 2-16:1) -> phosphate + diglyceride (1-16:0, 2-16:1) | endoplasmic reticulum membrane | 3.1.3.4 | A0A0A8L657_9SACH | -
ethanolaminephosphotransferase (1-16:0, 2-16:1), ER membrane | diglyceride (1-16:0, 2-16:1) + CDP-ethanolamine -> H+ + CMP + phosphatidylethanolamine (1-16:0, 2-16:1) | endoplasmic reticulum membrane | 2.7.8.1, 2.7.8.2 | A0A0A8LDR5_9SACH | -
PE methyltransferase (1-16:0, 2-16:1), ER membrane (arm) | phosphatidylethanolamine (1-16:0, 2-16:1) + S-adenosyl-L-methionine -> pmet_r_2488 | endoplasmic reticulum membrane | - | A0A0A8LDB3_9SACH or A0A0A8LCM1_9SACH | -
PE methyltransferase (1-16:0, 2-16:1), ER membrane (No1) | pmet_r_2488 [endoplasmic reticulum membrane] + 9.7012e-06 prot_A0A0A8LDB3 [cytoplasm] -> H+ [endoplasmic reticulum membrane] + S-adenosyl-L-homocysteine [endoplasmic reticulum membrane] + phosphatidyl-N-methylethanolamine (1-16:0, 2-16:1) [endoplasmic reticulum membrane] | several | - | A0A0A8LDB3_9SACH | -
phosphatidyl-N-methylethanolamine methyltransferase (1-16:0, 2-16:1), ER membrane (No1) | S-adenosyl-L-methionine [endoplasmic reticulum membrane] + phosphatidyl-N-methylethanolamine (1-16:0, 2-16:1) [endoplasmic reticulum membrane] + 3.9683e-05 prot_A0A0A8LCM1 [cytoplasm] -> H+ [endoplasmic reticulum membrane] + S-adenosyl-L-homocysteine [endoplasmic reticulum membrane] + phosphatidyl-N,N-dimethylethanolamine (1-16:0, 2-16:1) [endoplasmic reticulum membrane] | several | - | A0A0A8LCM1_9SACH | -
phosphatidyl-N,N-dimethylethanolamine methyltransferase (1-16:0, 2-16:1), ER membrane (No1) | S-adenosyl-L-methionine [endoplasmic reticulum membrane] + phosphatidyl-N,N-dimethylethanolamine (1-16:0, 2-16:1) [endoplasmic reticulum membrane] + 3.9683e-05 prot_A0A0A8LCM1 [cytoplasm] -> H+ [endoplasmic reticulum membrane] + S-adenosyl-L-homocysteine [endoplasmic reticulum membrane] + phosphatidylcholine (1-16:0, 2-16:1) [endoplasmic reticulum membrane] | several | - | A0A0A8LCM1_9SACH | -
PE methyltransferase (1-16:0, 2-16:1), ER membrane (No2) | pmet_r_2488 [endoplasmic reticulum membrane] + 3.9683e-05 prot_A0A0A8LCM1 [cytoplasm] -> H+ [endoplasmic reticulum membrane] + S-adenosyl-L-homocysteine [endoplasmic reticulum membrane] + phosphatidyl-N-methylethanolamine (1-16:0, 2-16:1) [endoplasmic reticulum membrane] | several | - | A0A0A8LCM1_9SACH | -
cholinephosphotransferase (1-16:0, 2-16:1), ER membrane | diglyceride (1-16:0, 2-16:1) + CDP-choline -> H+ + CMP + phosphatidylcholine (1-16:0, 2-16:1) | endoplasmic reticulum membrane | 2.7.8.1, 2.7.8.2 | A0A0A8LDR5_9SACH | -
CDP-diacylglycerol synthase (1-16:0, 2-16:1), ER membrane (No1) | H+ [endoplasmic reticulum membrane] + phosphatidate (1-16:0, 2-16:1) [endoplasmic reticulum membrane] + CTP [endoplasmic reticulum membrane] + 3.1141e-05 prot_A0A0A8LC08 [cytoplasm] -> diphosphate [endoplasmic reticulum membrane] + CDP-diacylglycerol (1-16:0, 2-16:1) [endoplasmic reticulum membrane] | several | - | A0A0A8LC08_9SACH | -
PS synthase (1-16:0, 2-16:1), ER membrane (No1) | CDP-diacylglycerol (1-16:0, 2-16:1) [endoplasmic reticulum membrane] + L-serine [endoplasmic reticulum membrane] + 0.00017921 prot_A0A0A8LA81 [cytoplasm] -> H+ [endoplasmic reticulum membrane] + CMP [endoplasmic reticulum membrane] + phosphatidyl-L-serine (1-16:0, 2-16:1) [endoplasmic reticulum membrane] | several | - | A0A0A8LA81_9SACH | -
CDP-diacylglycerol synthase (1-16:0, 2-16:1), ER membrane (reversible) (No1) | diphosphate [endoplasmic reticulum membrane] + CDP-diacylglycerol (1-16:0, 2-16:1) [endoplasmic reticulum membrane] + 3.1141e-05 prot_A0A0A8LC08 [cytoplasm] -> H+ [endoplasmic reticulum membrane] + phosphatidate (1-16:0, 2-16:1) [endoplasmic reticulum membrane] + CTP [endoplasmic reticulum membrane] | several | - | A0A0A8LC08_9SACH | -
DAG kinase (1-18:0, 2-16:1), ER membrane | diglyceride (1-18:0, 2-16:1) + CTP -> H+ + phosphatidate (1-18:0, 2-16:1) + CDP | endoplasmic reticulum membrane | 2.7.1.174 | A0A0A8LC96_9SACH | -
PA phosphatase (1-18:0, 2-16:1), ER membrane | H2O + phosphatidate (1-18:0, 2-16:1) -> phosphate + diglyceride (1-18:0, 2-16:1) | endoplasmic reticulum membrane | 3.1.3.4 | A0A0A8L657_9SACH | -
ethanolaminephosphotransferase (1-18:0, 2-16:1), ER membrane | diglyceride (1-18:0, 2-16:1) + CDP-ethanolamine -> H+ + CMP + phosphatidylethanolamine (1-18:0, 2-16:1) | endoplasmic reticulum membrane | 2.7.8.1, 2.7.8.2 | A0A0A8LDR5_9SACH | -
PE methyltransferase (1-18:0, 2-16:1), ER membrane (arm) | S-adenosyl-L-methionine + phosphatidylethanolamine (1-18:0, 2-16:1) -> pmet_r_2490 | endoplasmic reticulum membrane | - | A0A0A8LDB3_9SACH or A0A0A8LCM1_9SACH | -
PE methyltransferase (1-18:0, 2-16:1), ER membrane (No1) | 9.7012e-06 prot_A0A0A8LDB3 [cytoplasm] + pmet_r_2490 [endoplasmic reticulum membrane] -> H+ [endoplasmic reticulum membrane] + S-adenosyl-L-homocysteine [endoplasmic reticulum membrane] + phosphatidyl-N-methylethanolamine (1-18:0, 2-16:1) [endoplasmic reticulum membrane] | several | - | A0A0A8LDB3_9SACH | -
phosphatidyl-N-methylethanolamine methyltransferase (1-18:0, 2-16:1), ER membrane (No1) | S-adenosyl-L-methionine [endoplasmic reticulum membrane] + phosphatidyl-N-methylethanolamine (1-18:0, 2-16:1) [endoplasmic reticulum membrane] + 3.9683e-05 prot_A0A0A8LCM1 [cytoplasm] -> H+ [endoplasmic reticulum membrane] + S-adenosyl-L-homocysteine [endoplasmic reticulum membrane] + phosphatidyl-N,N-dimethylethanolamine (1-18:0, 2-16:1) [endoplasmic reticulum membrane] | several | - | A0A0A8LCM1_9SACH | -
phosphatidyl-N,N-dimethylethanolamine methyltransferase (1-18:0, 2-16:1), ER membrane (No1) | S-adenosyl-L-methionine [endoplasmic reticulum membrane] + phosphatidyl-N,N-dimethylethanolamine (1-18:0, 2-16:1) [endoplasmic reticulum membrane] + 3.9683e-05 prot_A0A0A8LCM1 [cytoplasm] -> H+ [endoplasmic reticulum membrane] + S-adenosyl-L-homocysteine [endoplasmic reticulum membrane] + phosphatidylcholine (1-18:0, 2-16:1) [endoplasmic reticulum membrane] | several | - | A0A0A8LCM1_9SACH | -
PE methyltransferase (1-18:0, 2-16:1), ER membrane (No2) | 3.9683e-05 prot_A0A0A8LCM1 [cytoplasm] + pmet_r_2490 [endoplasmic reticulum membrane] -> H+ [endoplasmic reticulum membrane] + S-adenosyl-L-homocysteine [endoplasmic reticulum membrane] + phosphatidyl-N-methylethanolamine (1-18:0, 2-16:1) [endoplasmic reticulum membrane] | several | - | A0A0A8LCM1_9SACH | -
cholinephosphotransferase (1-18:0, 2-16:1), ER membrane | diglyceride (1-18:0, 2-16:1) + CDP-choline -> H+ + CMP + phosphatidylcholine (1-18:0, 2-16:1) | endoplasmic reticulum membrane | 2.7.8.1, 2.7.8.2 | A0A0A8LDR5_9SACH | -
CDP-diacylglycerol synthase (1-18:0, 2-16:1), ER membrane (No1) | H+ [endoplasmic reticulum membrane] + phosphatidate (1-18:0, 2-16:1) [endoplasmic reticulum membrane] + CTP [endoplasmic reticulum membrane] + 3.1141e-05 prot_A0A0A8LC08 [cytoplasm] -> diphosphate [endoplasmic reticulum membrane] + CDP-diacylglycerol (1-18:0, 2-16:1) [endoplasmic reticulum membrane] | several | - | A0A0A8LC08_9SACH | -
PS synthase (1-18:0, 2-16:1), ER membrane (No1) | CDP-diacylglycerol (1-18:0, 2-16:1) [endoplasmic reticulum membrane] + L-serine [endoplasmic reticulum membrane] + 0.00017921 prot_A0A0A8LA81 [cytoplasm] -> H+ [endoplasmic reticulum membrane] + CMP [endoplasmic reticulum membrane] + phosphatidyl-L-serine (1-18:0, 2-16:1) [endoplasmic reticulum membrane] | several | - | A0A0A8LA81_9SACH | -
CDP-diacylglycerol synthase (1-18:0, 2-16:1), ER membrane (reversible) (No1) | diphosphate [endoplasmic reticulum membrane] + CDP-diacylglycerol (1-18:0, 2-16:1) [endoplasmic reticulum membrane] + 3.1141e-05 prot_A0A0A8LC08 [cytoplasm] -> H+ [endoplasmic reticulum membrane] + phosphatidate (1-18:0, 2-16:1) [endoplasmic reticulum membrane] + CTP [endoplasmic reticulum membrane] | several | - | A0A0A8LC08_9SACH | -
DAG kinase (1-18:1, 2-16:1), ER membrane | diglyceride (1-18:1, 2-16:1) + CTP -> H+ + phosphatidate (1-18:1, 2-16:1) + CDP | endoplasmic reticulum membrane | 2.7.1.174 | A0A0A8LC96_9SACH | -
PA phosphatase (1-18:1, 2-16:1), ER membrane | H2O + phosphatidate (1-18:1, 2-16:1) -> phosphate + diglyceride (1-18:1, 2-16:1) | endoplasmic reticulum membrane | 3.1.3.4 | A0A0A8L657_9SACH | -
ethanolaminephosphotransferase (1-18:1, 2-16:1), ER membrane | diglyceride (1-18:1, 2-16:1) + CDP-ethanolamine -> H+ + CMP + phosphatidylethanolamine (1-18:1, 2-16:1) | endoplasmic reticulum membrane | 2.7.8.1, 2.7.8.2 | A0A0A8LDR5_9SACH | -
PE methyltransferase (1-18:1, 2-16:1), ER membrane (arm) | S-adenosyl-L-methionine + phosphatidylethanolamine (1-18:1, 2-16:1) -> pmet_r_2491 | endoplasmic reticulum membrane | - | A0A0A8LDB3_9SACH or A0A0A8LCM1_9SACH | -
PE methyltransferase (1-18:1, 2-16:1), ER membrane (No1) | 9.7012e-06 prot_A0A0A8LDB3 [cytoplasm] + pmet_r_2491 [endoplasmic reticulum membrane] -> H+ [endoplasmic reticulum membrane] + S-adenosyl-L-homocysteine [endoplasmic reticulum membrane] + phosphatidyl-N-methylethanolamine (1-18:1, 2-16:1) [endoplasmic reticulum membrane] | several | - | A0A0A8LDB3_9SACH | -
phosphatidyl-N-methylethanolamine methyltransferase (1-18:1, 2-16:1), ER membrane (No1) | S-adenosyl-L-methionine [endoplasmic reticulum membrane] + phosphatidyl-N-methylethanolamine (1-18:1, 2-16:1) [endoplasmic reticulum membrane] + 3.9683e-05 prot_A0A0A8LCM1 [cytoplasm] -> H+ [endoplasmic reticulum membrane] + S-adenosyl-L-homocysteine [endoplasmic reticulum membrane] + phosphatidyl-N,N-dimethylethanolamine (1-18:1, 2-16:1) [endoplasmic reticulum membrane] | several | - | A0A0A8LCM1_9SACH | -
phosphatidyl-N,N-dimethylethanolamine methyltransferase (1-18:1, 2-16:1), ER membrane (No1) | S-adenosyl-L-methionine [endoplasmic reticulum membrane] + phosphatidyl-N,N-dimethylethanolamine (1-18:1, 2-16:1) [endoplasmic reticulum membrane] + 3.9683e-05 prot_A0A0A8LCM1 [cytoplasm] -> H+ [endoplasmic reticulum membrane] + S-adenosyl-L-homocysteine [endoplasmic reticulum membrane] + phosphatidylcholine (1-18:1, 2-16:1) [endoplasmic reticulum membrane] | several | - | A0A0A8LCM1_9SACH | -
PE methyltransferase (1-18:1, 2-16:1), ER membrane (No2) | 3.9683e-05 prot_A0A0A8LCM1 [cytoplasm] + pmet_r_2491 [endoplasmic reticulum membrane] -> H+ [endoplasmic reticulum membrane] + S-adenosyl-L-homocysteine [endoplasmic reticulum membrane] + phosphatidyl-N-methylethanolamine (1-18:1, 2-16:1) [endoplasmic reticulum membrane] | several | - | A0A0A8LCM1_9SACH | -
cholinephosphotransferase (1-18:1, 2-16:1), ER membrane | diglyceride (1-18:1, 2-16:1) + CDP-choline -> H+ + CMP + phosphatidylcholine (1-18:1, 2-16:1) | endoplasmic reticulum membrane | 2.7.8.1, 2.7.8.2 | A0A0A8LDR5_9SACH | -
CDP-diacylglycerol synthase (1-18:1, 2-16:1), ER membrane (No1) | H+ [endoplasmic reticulum membrane] + phosphatidate (1-18:1, 2-16:1) [endoplasmic reticulum membrane] + CTP [endoplasmic reticulum membrane] + 3.1141e-05 prot_A0A0A8LC08 [cytoplasm] -> diphosphate [endoplasmic reticulum membrane] + CDP-diacylglycerol (1-18:1, 2-16:1) [endoplasmic reticulum membrane] | several | - | A0A0A8LC08_9SACH | -
PS synthase (1-18:1, 2-16:1), ER membrane (No1) | CDP-diacylglycerol (1-18:1, 2-16:1) [endoplasmic reticulum membrane] + L-serine [endoplasmic reticulum membrane] + 0.00017921 prot_A0A0A8LA81 [cytoplasm] -> H+ [endoplasmic reticulum membrane] + CMP [endoplasmic reticulum membrane] + phosphatidyl-L-serine (1-18:1, 2-16:1) [endoplasmic reticulum membrane] | several | - | A0A0A8LA81_9SACH | -
CDP-diacylglycerol synthase (1-18:1, 2-16:1), ER membrane (reversible) (No1) | diphosphate [endoplasmic reticulum membrane] + CDP-diacylglycerol (1-18:1, 2-16:1) [endoplasmic reticulum membrane] + 3.1141e-05 prot_A0A0A8LC08 [cytoplasm] -> H+ [endoplasmic reticulum membrane] + phosphatidate (1-18:1, 2-16:1) [endoplasmic reticulum membrane] + CTP [endoplasmic reticulum membrane] | several | - | A0A0A8LC08_9SACH | -
DAG kinase (1-16:0, 2-18:1), ER membrane | diglyceride (1-16:0, 2-18:1) + CTP -> H+ + phosphatidate (1-16:0, 2-18:1) + CDP | endoplasmic reticulum membrane | 2.7.1.174 | A0A0A8LC96_9SACH | -
PA phosphatase (1-16:0, 2-18:1), ER membrane | H2O + phosphatidate (1-16:0, 2-18:1) -> phosphate + diglyceride (1-16:0, 2-18:1) | endoplasmic reticulum membrane | 3.1.3.4 | A0A0A8L657_9SACH | -
ethanolaminephosphotransferase (1-16:0, 2-18:1), ER membrane | diglyceride (1-16:0, 2-18:1) + CDP-ethanolamine -> H+ + CMP + phosphatidylethanolamine (1-16:0, 2-18:1) | endoplasmic reticulum membrane | 2.7.8.1, 2.7.8.2 | A0A0A8LDR5_9SACH | -
PE methyltransferase (1-16:0, 2-18:1), ER membrane (arm) | S-adenosyl-L-methionine + phosphatidylethanolamine (1-16:0, 2-18:1) -> pmet_r_2492 | endoplasmic reticulum membrane | - | A0A0A8LDB3_9SACH or A0A0A8LCM1_9SACH | -
PE methyltransferase (1-16:0, 2-18:1), ER membrane (No1) | 9.7012e-06 prot_A0A0A8LDB3 [cytoplasm] + pmet_r_2492 [endoplasmic reticulum membrane] -> H+ [endoplasmic reticulum membrane] + S-adenosyl-L-homocysteine [endoplasmic reticulum membrane] + phosphatidyl-N-methylethanolamine (1-16:0, 2-18:1) [endoplasmic reticulum membrane] | several | - | A0A0A8LDB3_9SACH | -
phosphatidyl-N-methylethanolamine methyltransferase (1-16:0, 2-18:1), ER membrane (No1) | S-adenosyl-L-methionine [endoplasmic reticulum membrane] + phosphatidyl-N-methylethanolamine (1-16:0, 2-18:1) [endoplasmic reticulum membrane] + 3.9683e-05 prot_A0A0A8LCM1 [cytoplasm] -> H+ [endoplasmic reticulum membrane] + S-adenosyl-L-homocysteine [endoplasmic reticulum membrane] + phosphatidyl-N,N-dimethylethanolamine (1-16:0, 2-18:1) [endoplasmic reticulum membrane] | several | - | A0A0A8LCM1_9SACH | -
phosphatidyl-N,N-dimethylethanolamine methyltransferase (1-16:0, 2-18:1), ER membrane (No1) | S-adenosyl-L-methionine [endoplasmic reticulum membrane] + phosphatidyl-N,N-dimethylethanolamine (1-16:0, 2-18:1) [endoplasmic reticulum membrane] + 3.9683e-05 prot_A0A0A8LCM1 [cytoplasm] -> H+ [endoplasmic reticulum membrane] + S-adenosyl-L-homocysteine [endoplasmic reticulum membrane] + phosphatidylcholine (1-16:0, 2-18:1) [endoplasmic reticulum membrane] | several | - | A0A0A8LCM1_9SACH | -
PE methyltransferase (1-16:0, 2-18:1), ER membrane (No2) | 3.9683e-05 prot_A0A0A8LCM1 [cytoplasm] + pmet_r_2492 [endoplasmic reticulum membrane] -> H+ [endoplasmic reticulum membrane] + S-adenosyl-L-homocysteine [endoplasmic reticulum membrane] + phosphatidyl-N-methylethanolamine (1-16:0, 2-18:1) [endoplasmic reticulum membrane] | several | - | A0A0A8LCM1_9SACH | -
cholinephosphotransferase (1-16:0, 2-18:1), ER membrane | diglyceride (1-16:0, 2-18:1) + CDP-choline -> H+ + CMP + phosphatidylcholine (1-16:0, 2-18:1) | endoplasmic reticulum membrane | 2.7.8.1, 2.7.8.2 | A0A0A8LDR5_9SACH | -
CDP-diacylglycerol synthase (1-16:0, 2-18:1), ER membrane (No1) | H+ [endoplasmic reticulum membrane] + phosphatidate (1-16:0, 2-18:1) [endoplasmic reticulum membrane] + CTP [endoplasmic reticulum membrane] + 3.1141e-05 prot_A0A0A8LC08 [cytoplasm] -> diphosphate [endoplasmic reticulum membrane] + CDP-diacylglycerol (1-16:0, 2-18:1) [endoplasmic reticulum membrane] | several | - | A0A0A8LC08_9SACH | -
PS synthase (1-16:0, 2-18:1), ER membrane (No1) | CDP-diacylglycerol (1-16:0, 2-18:1) [endoplasmic reticulum membrane] + L-serine [endoplasmic reticulum membrane] + 0.00017921 prot_A0A0A8LA81 [cytoplasm] -> H+ [endoplasmic reticulum membrane] + CMP [endoplasmic reticulum membrane] + phosphatidyl-L-serine (1-16:0, 2-18:1) [endoplasmic reticulum membrane] | several | - | A0A0A8LA81_9SACH | -
CDP-diacylglycerol synthase (1-16:0, 2-18:1), ER membrane (reversible) (No1) | diphosphate [endoplasmic reticulum membrane] + CDP-diacylglycerol (1-16:0, 2-18:1) [endoplasmic reticulum membrane] + 3.1141e-05 prot_A0A0A8LC08 [cytoplasm] -> H+ [endoplasmic reticulum membrane] + phosphatidate (1-16:0, 2-18:1) [endoplasmic reticulum membrane] + CTP [endoplasmic reticulum membrane] | several | - | A0A0A8LC08_9SACH | -
DAG kinase (1-16:1, 2-18:1), ER membrane | diglyceride (1-16:1, 2-18:1) + CTP -> H+ + phosphatidate (1-16:1, 2-18:1) + CDP | endoplasmic reticulum membrane | 2.7.1.174 | A0A0A8LC96_9SACH | -
PA phosphatase (1-16:1, 2-18:1), ER membrane | H2O + phosphatidate (1-16:1, 2-18:1) -> phosphate + diglyceride (1-16:1, 2-18:1) | endoplasmic reticulum membrane | 3.1.3.4 | A0A0A8L657_9SACH | -
ethanolaminephosphotransferase (1-16:1, 2-18:1), ER membrane | diglyceride (1-16:1, 2-18:1) + CDP-ethanolamine -> H+ + CMP + phosphatidylethanolamine (1-16:1, 2-18:1) | endoplasmic reticulum membrane | 2.7.8.1, 2.7.8.2 | A0A0A8LDR5_9SACH | -
PE methyltransferase (1-16:1, 2-18:1), ER membrane (arm) | S-adenosyl-L-methionine + phosphatidylethanolamine (1-16:1, 2-18:1) -> pmet_r_2493 | endoplasmic reticulum membrane | - | A0A0A8LDB3_9SACH or A0A0A8LCM1_9SACH | -
PE methyltransferase (1-16:1, 2-18:1), ER membrane (No1) | 9.7012e-06 prot_A0A0A8LDB3 [cytoplasm] + pmet_r_2493 [endoplasmic reticulum membrane] -> H+ [endoplasmic reticulum membrane] + S-adenosyl-L-homocysteine [endoplasmic reticulum membrane] + phosphatidyl-N-methylethanolamine (1-16:1, 2-18:1) [endoplasmic reticulum membrane] | several | - | A0A0A8LDB3_9SACH | -
phosphatidyl-N-methylethanolamine methyltransferase (1-16:1, 2-18:1), ER membrane (No1) | S-adenosyl-L-methionine [endoplasmic reticulum membrane] + phosphatidyl-N-methylethanolamine (1-16:1, 2-18:1) [endoplasmic reticulum membrane] + 3.9683e-05 prot_A0A0A8LCM1 [cytoplasm] -> H+ [endoplasmic reticulum membrane] + S-adenosyl-L-homocysteine [endoplasmic reticulum membrane] + phosphatidyl-N,N-dimethylethanolamine (1-16:1, 2-18:1) [endoplasmic reticulum membrane] | several | - | A0A0A8LCM1_9SACH | -
phosphatidyl-N,N-dimethylethanolamine methyltransferase (1-16:1, 2-18:1), ER membrane (No1) | S-adenosyl-L-methionine [endoplasmic reticulum membrane] + phosphatidyl-N,N-dimethylethanolamine (1-16:1, 2-18:1) [endoplasmic reticulum membrane] + 3.9683e-05 prot_A0A0A8LCM1 [cytoplasm] -> H+ [endoplasmic reticulum membrane] + S-adenosyl-L-homocysteine [endoplasmic reticulum membrane] + phosphatidylcholine (1-16:1, 2-18:1) [endoplasmic reticulum membrane] | several | - | A0A0A8LCM1_9SACH | -
PE methyltransferase (1-16:1, 2-18:1), ER membrane (No2) | 3.9683e-05 prot_A0A0A8LCM1 [cytoplasm] + pmet_r_2493 [endoplasmic reticulum membrane] -> H+ [endoplasmic reticulum membrane] + S-adenosyl-L-homocysteine [endoplasmic reticulum membrane] + phosphatidyl-N-methylethanolamine (1-16:1, 2-18:1) [endoplasmic reticulum membrane] | several | - | A0A0A8LCM1_9SACH | -
cholinephosphotransferase (1-16:1, 2-18:1), ER membrane | diglyceride (1-16:1, 2-18:1) + CDP-choline -> H+ + CMP + phosphatidylcholine (1-16:1, 2-18:1) | endoplasmic reticulum membrane | 2.7.8.1, 2.7.8.2 | A0A0A8LDR5_9SACH | -
CDP-diacylglycerol synthase (1-16:1, 2-18:1), ER membrane (No1) | H+ [endoplasmic reticulum membrane] + phosphatidate (1-16:1, 2-18:1) [endoplasmic reticulum membrane] + CTP [endoplasmic reticulum membrane] + 3.1141e-05 prot_A0A0A8LC08 [cytoplasm] -> diphosphate [endoplasmic reticulum membrane] + CDP-diacylglycerol (1-16:1, 2-18:1) [endoplasmic reticulum membrane] | several | - | A0A0A8LC08_9SACH | -
PS synthase (1-16:1, 2-18:1), ER membrane (No1) | CDP-diacylglycerol (1-16:1, 2-18:1) [endoplasmic reticulum membrane] + L-serine [endoplasmic reticulum membrane] + 0.00017921 prot_A0A0A8LA81 [cytoplasm] -> H+ [endoplasmic reticulum membrane] + CMP [endoplasmic reticulum membrane] + phosphatidyl-L-serine (1-16:1, 2-18:1) [endoplasmic reticulum membrane] | several | - | A0A0A8LA81_9SACH | -
CDP-diacylglycerol synthase (1-16:1, 2-18:1), ER membrane (reversible) (No1) | diphosphate [endoplasmic reticulum membrane] + CDP-diacylglycerol (1-16:1, 2-18:1) [endoplasmic reticulum membrane] + 3.1141e-05 prot_A0A0A8LC08 [cytoplasm] -> H+ [endoplasmic reticulum membrane] + phosphatidate (1-16:1, 2-18:1) [endoplasmic reticulum membrane] + CTP [endoplasmic reticulum membrane] | several | - | A0A0A8LC08_9SACH | -
DAG kinase (1-18:0, 2-18:1), ER membrane | diglyceride (1-18:0, 2-18:1) + CTP -> H+ + phosphatidate (1-18:0, 2-18:1) + CDP | endoplasmic reticulum membrane | 2.7.1.174 | A0A0A8LC96_9SACH | -
PA phosphatase (1-18:0, 2-18:1), ER membrane | H2O + phosphatidate (1-18:0, 2-18:1) -> phosphate + diglyceride (1-18:0, 2-18:1) | endoplasmic reticulum membrane | 3.1.3.4 | A0A0A8L657_9SACH | -
ethanolaminephosphotransferase (1-18:0, 2-18:1), ER membrane | diglyceride (1-18:0, 2-18:1) + CDP-ethanolamine -> H+ + CMP + phosphatidylethanolamine (1-18:0, 2-18:1) | endoplasmic reticulum membrane | 2.7.8.1, 2.7.8.2 | A0A0A8LDR5_9SACH | -
PE methyltransferase (1-18:0, 2-18:1), ER membrane (arm) | S-adenosyl-L-methionine + phosphatidylethanolamine (1-18:0, 2-18:1) -> pmet_r_2494 | endoplasmic reticulum membrane | - | A0A0A8LDB3_9SACH or A0A0A8LCM1_9SACH | -
PE methyltransferase (1-18:0, 2-18:1), ER membrane (No1) | 9.7012e-06 prot_A0A0A8LDB3 [cytoplasm] + pmet_r_2494 [endoplasmic reticulum membrane] -> H+ [endoplasmic reticulum membrane] + S-adenosyl-L-homocysteine [endoplasmic reticulum membrane] + phosphatidyl-N-methylethanolamine (1-18:0, 2-18:1) [endoplasmic reticulum membrane] | several | - | A0A0A8LDB3_9SACH | -
phosphatidyl-N-methylethanolamine methyltransferase (1-18:0, 2-18:1), ER membrane (No1) | S-adenosyl-L-methionine [endoplasmic reticulum membrane] + phosphatidyl-N-methylethanolamine (1-18:0, 2-18:1) [endoplasmic reticulum membrane] + 3.9683e-05 prot_A0A0A8LCM1 [cytoplasm] -> H+ [endoplasmic reticulum membrane] + S-adenosyl-L-homocysteine [endoplasmic reticulum membrane] + phosphatidyl-N,N-dimethylethanolamine (1-18:0, 2-18:1) [endoplasmic reticulum membrane] | several | - | A0A0A8LCM1_9SACH | -
phosphatidyl-N,N-dimethylethanolamine methyltransferase (1-18:0, 2-18:1), ER membrane (No1) | S-adenosyl-L-methionine [endoplasmic reticulum membrane] + phosphatidyl-N,N-dimethylethanolamine (1-18:0, 2-18:1) [endoplasmic reticulum membrane] + 3.9683e-05 prot_A0A0A8LCM1 [cytoplasm] -> H+ [endoplasmic reticulum membrane] + S-adenosyl-L-homocysteine [endoplasmic reticulum membrane] + phosphatidylcholine (1-18:0, 2-18:1) [endoplasmic reticulum membrane] | several | - | A0A0A8LCM1_9SACH | -
PE methyltransferase (1-18:0, 2-18:1), ER membrane (No2) | 3.9683e-05 prot_A0A0A8LCM1 [cytoplasm] + pmet_r_2494 [endoplasmic reticulum membrane] -> H+ [endoplasmic reticulum membrane] + S-adenosyl-L-homocysteine [endoplasmic reticulum membrane] + phosphatidyl-N-methylethanolamine (1-18:0, 2-18:1) [endoplasmic reticulum membrane] | several | - | A0A0A8LCM1_9SACH | -
cholinephosphotransferase (1-18:0, 2-18:1), ER membrane | diglyceride (1-18:0, 2-18:1) + CDP-choline -> H+ + CMP + phosphatidylcholine (1-18:0, 2-18:1) | endoplasmic reticulum membrane | 2.7.8.1, 2.7.8.2 | A0A0A8LDR5_9SACH | -
CDP-diacylglycerol synthase (1-18:0, 2-18:1), ER membrane (No1) | H+ [endoplasmic reticulum membrane] + phosphatidate (1-18:0, 2-18:1) [endoplasmic reticulum membrane] + CTP [endoplasmic reticulum membrane] + 3.1141e-05 prot_A0A0A8LC08 [cytoplasm] -> diphosphate [endoplasmic reticulum membrane] + CDP-diacylglycerol (1-18:0, 2-18:1) [endoplasmic reticulum membrane] | several | - | A0A0A8LC08_9SACH | -
PS synthase (1-18:0, 2-18:1), ER membrane (No1) | CDP-diacylglycerol (1-18:0, 2-18:1) [endoplasmic reticulum membrane] + L-serine [endoplasmic reticulum membrane] + 0.00017921 prot_A0A0A8LA81 [cytoplasm] -> H+ [endoplasmic reticulum membrane] + CMP [endoplasmic reticulum membrane] + phosphatidyl-L-serine (1-18:0, 2-18:1) [endoplasmic reticulum membrane] | several | - | A0A0A8LA81_9SACH | -
CDP-diacylglycerol synthase (1-18:0, 2-18:1), ER membrane (reversible) (No1) | diphosphate [endoplasmic reticulum membrane] + CDP-diacylglycerol (1-18:0, 2-18:1) [endoplasmic reticulum membrane] + 3.1141e-05 prot_A0A0A8LC08 [cytoplasm] -> H+ [endoplasmic reticulum membrane] + phosphatidate (1-18:0, 2-18:1) [endoplasmic reticulum membrane] + CTP [endoplasmic reticulum membrane] | several | - | A0A0A8LC08_9SACH | -
DAG kinase (1-18:1, 2-18:1), ER membrane | diglyceride (1-18:1, 2-18:1) + CTP -> H+ + phosphatidate (1-18:1, 2-18:1) + CDP | endoplasmic reticulum membrane | 2.7.1.174 | A0A0A8LC96_9SACH | -
PA phosphatase (1-18:1, 2-18:1), ER membrane | H2O + phosphatidate (1-18:1, 2-18:1) -> phosphate + diglyceride (1-18:1, 2-18:1) | endoplasmic reticulum membrane | 3.1.3.4 | A0A0A8L657_9SACH | -
ethanolaminephosphotransferase (1-18:1, 2-18:1), ER membrane | diglyceride (1-18:1, 2-18:1) + CDP-ethanolamine -> H+ + CMP + phosphatidylethanolamine (1-18:1, 2-18:1) | endoplasmic reticulum membrane | 2.7.8.1, 2.7.8.2 | A0A0A8LDR5_9SACH | -
PE methyltransferase (1-18:1, 2-18:1), ER membrane (arm) | S-adenosyl-L-methionine + phosphatidylethanolamine (1-18:1, 2-18:1) -> pmet_r_2495 | endoplasmic reticulum membrane | - | A0A0A8LDB3_9SACH or A0A0A8LCM1_9SACH | -
PE methyltransferase (1-18:1, 2-18:1), ER membrane (No1) | 9.7012e-06 prot_A0A0A8LDB3 [cytoplasm] + pmet_r_2495 [endoplasmic reticulum membrane] -> H+ [endoplasmic reticulum membrane] + S-adenosyl-L-homocysteine [endoplasmic reticulum membrane] + phosphatidyl-N-methylethanolamine (1-18:1, 2-18:1) [endoplasmic reticulum membrane] | several | - | A0A0A8LDB3_9SACH | -
phosphatidyl-N-methylethanolamine methyltransferase (1-18:1, 2-18:1), ER membrane (No1) | S-adenosyl-L-methionine [endoplasmic reticulum membrane] + phosphatidyl-N-methylethanolamine (1-18:1, 2-18:1) [endoplasmic reticulum membrane] + 3.9683e-05 prot_A0A0A8LCM1 [cytoplasm] -> H+ [endoplasmic reticulum membrane] + S-adenosyl-L-homocysteine [endoplasmic reticulum membrane] + phosphatidyl-N,N-dimethylethanolamine (1-18:1, 2-18:1) [endoplasmic reticulum membrane] | several | - | A0A0A8LCM1_9SACH | -
phosphatidyl-N,N-dimethylethanolamine methyltransferase (1-18:1, 2-18:1), ER membrane (No1) | S-adenosyl-L-methionine [endoplasmic reticulum membrane] + phosphatidyl-N,N-dimethylethanolamine (1-18:1, 2-18:1) [endoplasmic reticulum membrane] + 3.9683e-05 prot_A0A0A8LCM1 [cytoplasm] -> H+ [endoplasmic reticulum membrane] + S-adenosyl-L-homocysteine [endoplasmic reticulum membrane] + phosphatidylcholine (1-18:1, 2-18:1) [endoplasmic reticulum membrane] | several | - | A0A0A8LCM1_9SACH | -
PE methyltransferase (1-18:1, 2-18:1), ER membrane (No2) | 3.9683e-05 prot_A0A0A8LCM1 [cytoplasm] + pmet_r_2495 [endoplasmic reticulum membrane] -> H+ [endoplasmic reticulum membrane] + S-adenosyl-L-homocysteine [endoplasmic reticulum membrane] + phosphatidyl-N-methylethanolamine (1-18:1, 2-18:1) [endoplasmic reticulum membrane] | several | - | A0A0A8LCM1_9SACH | -
cholinephosphotransferase (1-18:1, 2-18:1), ER membrane | diglyceride (1-18:1, 2-18:1) + CDP-choline -> H+ + CMP + phosphatidylcholine (1-18:1, 2-18:1) | endoplasmic reticulum membrane | 2.7.8.1, 2.7.8.2 | A0A0A8LDR5_9SACH | -
CDP-diacylglycerol synthase (1-18:1, 2-18:1), ER membrane (No1) | H+ [endoplasmic reticulum membrane] + phosphatidate (1-18:1, 2-18:1) [endoplasmic reticulum membrane] + CTP [endoplasmic reticulum membrane] + 3.1141e-05 prot_A0A0A8LC08 [cytoplasm] -> diphosphate [endoplasmic reticulum membrane] + CDP-diacylglycerol (1-18:1, 2-18:1) [endoplasmic reticulum membrane] | several | - | A0A0A8LC08_9SACH | -
PS synthase (1-18:1, 2-18:1), ER membrane (No1) | CDP-diacylglycerol (1-18:1, 2-18:1) [endoplasmic reticulum membrane] + L-serine [endoplasmic reticulum membrane] + 0.00017921 prot_A0A0A8LA81 [cytoplasm] -> H+ [endoplasmic reticulum membrane] + CMP [endoplasmic reticulum membrane] + phosphatidyl-L-serine (1-18:1, 2-18:1) [endoplasmic reticulum membrane] | several | - | A0A0A8LA81_9SACH | -
CDP-diacylglycerol synthase (1-18:1, 2-18:1), ER membrane (reversible) (No1) | diphosphate [endoplasmic reticulum membrane] + CDP-diacylglycerol (1-18:1, 2-18:1) [endoplasmic reticulum membrane] + 3.1141e-05 prot_A0A0A8LC08 [cytoplasm] -> H+ [endoplasmic reticulum membrane] + phosphatidate (1-18:1, 2-18:1) [endoplasmic reticulum membrane] + CTP [endoplasmic reticulum membrane] | several | - | A0A0A8LC08_9SACH | -
ethanolaminephosphotransferase (1-16:1, 2-16:1), ER membrane | diglyceride (1-16:1, 2-16:1) + CDP-ethanolamine -> H+ + CMP + phosphatidylethanolamine (1-16:1, 2-16:1) | endoplasmic reticulum membrane | 2.7.8.1, 2.7.8.2 | A0A0A8LDR5_9SACH | -
PE methyltransferase (1-16:1, 2-16:1), ER membrane (arm) | S-adenosyl-L-methionine + phosphatidylethanolamine (1-16:1, 2-16:1) -> pmet_r_2489 | endoplasmic reticulum membrane | - | A0A0A8LDB3_9SACH or A0A0A8LCM1_9SACH | -
PE methyltransferase (1-16:1, 2-16:1), ER membrane (No1) | 9.7012e-06 prot_A0A0A8LDB3 [cytoplasm] + pmet_r_2489 [endoplasmic reticulum membrane] -> H+ [endoplasmic reticulum membrane] + S-adenosyl-L-homocysteine [endoplasmic reticulum membrane] + phosphatidyl-N-methylethanolamine (1-16:1, 2-16:1) [endoplasmic reticulum membrane] | several | - | A0A0A8LDB3_9SACH | -
phosphatidyl-N-methylethanolamine methyltransferase (1-16:1, 2-16:1), ER membrane (No1) | S-adenosyl-L-methionine [endoplasmic reticulum membrane] + phosphatidyl-N-methylethanolamine (1-16:1, 2-16:1) [endoplasmic reticulum membrane] + 3.9683e-05 prot_A0A0A8LCM1 [cytoplasm] -> H+ [endoplasmic reticulum membrane] + S-adenosyl-L-homocysteine [endoplasmic reticulum membrane] + phosphatidyl-N,N-dimethylethanolamine (1-16:1, 2-16:1) [endoplasmic reticulum membrane] | several | - | A0A0A8LCM1_9SACH | -
phosphatidyl-N,N-dimethylethanolamine methyltransferase (1-16:1, 2-16:1), ER membrane (No1) | S-adenosyl-L-methionine [endoplasmic reticulum membrane] + phosphatidyl-N,N-dimethylethanolamine (1-16:1, 2-16:1) [endoplasmic reticulum membrane] + 3.9683e-05 prot_A0A0A8LCM1 [cytoplasm] -> H+ [endoplasmic reticulum membrane] + S-adenosyl-L-homocysteine [endoplasmic reticulum membrane] + phosphatidylcholine (1-16:1, 2-16:1) [endoplasmic reticulum membrane] | several | - | A0A0A8LCM1_9SACH | -